model_1 (rafaefarrukh/BSc_Thesis): Glycerolipid metabolism
Organism: an organism or community that the file does not name
4 reactions and 9 genes.
The model file names no subsystems; reactions are grouped by the subsystem or pathway that their identifiers have in BiGG, VMH, KEGG or MetaCyc, so a group may be only a fragment of its pathway.

reaction | equation | compartment | EC | gene rule | PMID
Alcohol dehydrogenase  glycerol  NADP | D-Glyceraldehyde + H+ + NADPH <=> Glycerol + NADP+ | cytosol | 1.1.1.2, 1.1.1.21, 1.1.1.372, 1.1.1.72 | BHNFPM_00823 or BHNFPM_02375 or BHNFPM_02789 | -
Glycerol dehydratase | Glycerol => 3-Hydroxypropanal + H2O | cytosol | 4.2.1.30 | - | -
Dihydroxyacetone kinase | ATP + Dihydroxyacetone => ADP + Dihydroxyacetone phosphate + H+ | cytosol | 2.7.1.29 | BHNFPM_00921 or BHNFPM_03660 | -
D-Glyceraldehyde dehydrogenase | D-Glyceraldehyde + H2O + NAD+ => (R)-Glycerate + 2 H+ + NADH | cytosol | 1.2.1.3 | BHNFPM_00526 or BHNFPM_01082 or BHNFPM_01180 or BHNFPM_03431 | -

Genes: BHNFPM_00823, BHNFPM_02375, BHNFPM_02789, BHNFPM_00921, BHNFPM_03660, BHNFPM_00526, BHNFPM_01082, BHNFPM_01180, BHNFPM_03431